One subsystem of Streptococcus_ratti_FA-1-DSM_20564_RAST_fbamodel_SEED_model (opencobra/COBRA.papers), a genome-scale metabolic model of Streptococcus ratti: 9 reactions and 6 genes.
The model file names no subsystems; reactions are grouped by the subsystem or pathway that their identifiers have in BiGG, VMH, KEGG or MetaCyc, so a group may be only a fragment of its pathway.

- 2-Oxoglutarate + N-acetyl-LL-2,6-diaminopimelate <-> L-Glutamate + L-2-Acetamido-6-oxopimelate in the cytosol_0. Acetyl-L,L-diaminopimelate aminotransferase (EC 2.6.1.-), encoded by Streptococcus_ratti_FA-1-DSM_20564.RAST.CDS.402.
- H2O + N-acetyl-LL-2,6-diaminopimelate <-> Acetate + LL-2,6-Diaminopimelate in the cytosol_0. N6-Acetyl-LL-2,6-diaminoheptanedioate amidohydrolase (EC 3.5.1.47), encoded by Streptococcus_ratti_FA-1-DSM_20564.RAST.CDS.1674.
- LL-2,6-Diaminopimelate -> meso-2,6-Diaminopimelate in the cytosol_0. LL-2,6-Diaminoheptanedioate 2-epimerase (EC 5.1.1.7), encoded by unknown gene.
- H+ + meso-2,6-Diaminopimelate -> CO2 + L-Lysine in the cytosol_0. meso 2 6 diaminoheptanedioate carboxy lyase L lysine forming (EC 4.1.1.20), encoded by Streptococcus_ratti_FA-1-DSM_20564.RAST.CDS.433.
- UDP-N-acetylmuramoyl-L-alanyl-D-glutamate + meso-2,6-Diaminopimelate + ATP -> UDP-N-acetylmuramoyl-L-alanyl-D-gamma-glutamyl-meso-2-6-diaminopimelate + ADP + H+ + Phosphate in the cytosol_0. UDP N acetylmuramoyl L alanyl D glutamate L meso 2 6 diaminoheptanedioate gamma ligase ADP forming (EC 6.3.2.13), encoded by unknown gene.
- ATP + Ala-Ala + UDP-N-acetylmuramoyl-L-alanyl-D-gamma-glutamyl-meso-2-6-diaminopimelate -> ADP + Phosphate + H+ + UDP-N-acetylmuramoyl-L-alanyl-D-glutamyl-6-carboxy-L-lysyl-D-alanyl- D-alanine in the cytosol_0. UDP N acetylmuramoyl L alanyl D glutamyl meso 2 6 diaminoheptanedioate D alanyl D alanine ligaseADP forming (EC 6.3.2.10, 6.3.2.15), encoded by Streptococcus_ratti_FA-1-DSM_20564.RAST.CDS.1505.
- L-2-Amino-6-oxopimelate -> H2O + H+ + tetrahydrodipicolinate in the cytosol_0. rxn03012 (EC 3.5.99.-), encoded by unknown gene.
- H2O + Acetyl-CoA + tetrahydrodipicolinate -> CoA + L-2-Acetamido-6-oxopimelate in the cytosol_0. Acetyl-CoA:L-2,3,4,5-tetrahydrodipicolinate N2-acetyltransferase (EC 2.3.1.89), encoded by Streptococcus_ratti_FA-1-DSM_20564.RAST.CDS.1675.
- NADP + tetrahydrodipicolinate <-> NADPH + H+ + Dihydrodipicolinate in the cytosol_0. 2,3,4,5-Tetrahydrodipicolinate:NADP+ oxidoreductase (EC 1.3.1.26), encoded by Streptococcus_ratti_FA-1-DSM_20564.RAST.CDS.907.

Subsystem: Lysine biosynthesis